One subsystem of AGORA2 Cutibacterium acnes HL078PA1, a genome-scale metabolic model of Cutibacterium acnes HL078PA1, version 2.01: 28 reactions and 30 genes.

1. Cobinamide adenyltransferase, EC 2.5.1.17
   ATP + Cobinamide + H+ <=> Adenosyl cobinamide + triphosphate(5-)  (cytosol)
   Genes: HMPREF9569_RS09785

2. Adenosyl cobinamide kinase, EC 2.7.1.156
   Adenosyl cobinamide + ATP => Adenosyl cobinamide phosphate + ADP + H+  (cytosol)
   Genes: WP_002543679.1 or HMPREF9569_RS07605 or HMPREF9569_RS07595

3. Adenosyl cobinamide phosphate guanyltransferase, EC 2.7.1.156
   Adenosyl cobinamide phosphate + GTP + H+ => Adenosine-GDP-cobinamide + Diphosphate  (cytosol)
   Genes: 765071.3.383_35.peg

4. Adenosylcobalamin 5-phosphate synthase, EC 3.1.3.73
   Adenosine-GDP-cobinamide + N1-(alpha-D-ribosyl)-5,6-dimethylbenzimidazole => Adenosylcobalamin + GMP + H+  (cytosol)
   Genes: 765071.3.382_37.peg

5. Adenosyl cobinamide kinase (GTP), EC 2.7.1.156
   Adenosyl cobinamide + GTP => Adenosyl cobinamide phosphate + GDP + H+  (cytosol)
   Genes: HMPREF9569_RS07595 or HMPREF9569_RS07605 or WP_002543679.1

6. precorrin-3B C17-methyltransferase, EC 2.1.1.131
   S-Adenosyl-L-methionine + cobalt-precorrin 3 => S-Adenosyl-L-homocysteine + cobalt-precorrin 4  (cytosol)
   Genes: 765071.3.403_9.peg

7. S adenosyl L methionine precorrin 1 C methyltransferase
   S-Adenosyl-L-methionine + Precorrin 1 <=> S-Adenosyl-L-homocysteine + dihydrosirohydrochlorin  (cytosol)
   Genes: HMPREF9569_RS09795 or HMPREF9569_RS09280 or HMPREF9569_RS09720

8. S adenosyl L methionine uroporphyrinogen III C methyltransferase
   S-Adenosyl-L-methionine + Uroporphyrinogen III <=> S-Adenosyl-L-homocysteine + H+ + Precorrin 1  (cytosol)
   Genes: HMPREF9569_RS09720 or HMPREF9569_RS09280 or HMPREF9569_RS09795

9. precorrin-2 C20-methyltransferase, EC 2.1.1.130
   S-Adenosyl-L-methionine + dihydrosirohydrochlorin => S-Adenosyl-L-homocysteine + H+ + Precorrin 3 A  (cytosol)
   Genes: 765071.3.405.peg

10. sirohydrochlorin dehydrogenase (NAD), EC 1.3.1.76, 2.1.1.107
   dihydrosirohydrochlorin + NAD+ => H+ + NADH + sirohydrochlorin  (cytosol)
   Genes: 765071.3.385_2.peg or 765071.3.402_1_2.peg or 765071.3.402_1_2.peg or 765071.3.498_2.peg

11. sirohydrochlorin ferrochelatase, EC 2.1.1.107, 1.3.1.76, 4.99.1.4
   Fe2+ + sirohydrochlorin => 3 H+ + Siroheme  (cytosol)

12. precorrin-6A reductase, EC 1.3.1.54
   cobalt-precorrin 6 + H+ + NADPH => cobalt-dihydro-precorrin 6 + NADP+  (cytosol)
   Genes: 765071.3.384_15.peg

13. precorrin-6Y C5,15-methyltransferase (decarboxylating), EC 2.1.1.132
   2 S-Adenosyl-L-methionine + cobalt-dihydro-precorrin 6 => 2 S-Adenosyl-L-homocysteine + CO2 + cobalt-precorrin 8 + H+  (cytosol)
   Genes: 765071.3.388_21.peg

14. precorrin-8X methylmutase, EC 5.4.1.2
   cobalt-precorrin 8 <=> Cobyrinate  (cytosol)
   Genes: 765071.3.394_24.peg

15. Cob(II)yrinate a,c-diamide synthase (glutamine-hydrolysing), EC 6.3.1.-
   2 ATP + Cobyrinate + 2 L-glutamine + H2O => 2 ADP + Cob(II)yrinate a,c diamide + 2 L-glutamate + H+ + Diphosphate  (cytosol)
   Genes: 765071.3.386_27.peg

16. cob(II)yrinic acid a,c-diamide reductase, EC 1.16.8.1
   2 Cob(II)yrinate a,c diamide + NADH => 2 Cob(I)yrinate a,c diamide + H+ + NAD+  (cytosol)
   Genes: HMPREF9569_RS03015

17. cob(I)yrinic acid a,c-diamide adenosyltransferase, EC 2.5.1.17
   ATP + Cob(I)yrinate a,c diamide + H+ => Adenosyl cobyrinate diamide + triphosphate(5-)  (cytosol)
   Genes: 765071.3.1573_31.peg or 765071.3.387_31.peg

18. adenosylcobyric acid synthase (glutamine-hydrolysing), EC 6.3.5.10
   Adenosyl cobyrinate diamide + 4 ATP + 4 L-glutamine + 4 H2O => adenosyl-cobyric acid + 4 ADP + 4 L-glutamate + 4 H+ + 4 phosphate  (cytosol)
   Genes: 765071.3.406.peg

19. adenosylcobinamide-phosphate synthase, EC 6.3.1.10
   adenosyl-cobyric acid + D-1-Aminopropan-2-ol O-phosphate + ATP => Adenosyl cobinamide phosphate + ADP + H+ + phosphate  (cytosol)
   Genes: 765071.3.407_33.peg

20. Oxygen Independent coproporphyrinogen-III oxidase, EC 1.3.99.22
   2 S-Adenosyl-L-methionine + Coproporphyrinogen III => 2 CO2 + 2 5-Deoxyadenosine + 2 L-methionine + Protoporphyrinogen IX  (cytosol)

21. precorrin-3B C17-methyltransferase, EC 2.1.1.131
   S-Adenosyl-L-methionine + Precorrin 3B => S-Adenosyl-L-homocysteine + 3 H+ + Precorrin 4  (cytosol)
   Genes: 765071.3.403_9.peg

22. precorrin-4 C11-methyltransferase, EC 2.1.1.133
   S-Adenosyl-L-methionine + Precorrin 4 => S-Adenosyl-L-homocysteine + H+ + Precorrin 5  (cytosol)
   Genes: 765071.3.404.peg

23. Precorrin 5 <=> Precorrin 6X, EC 2.1.1.152
   S-Adenosyl-L-methionine + H2O + Precorrin 5 => Acetate + S-Adenosyl-L-homocysteine + H+ + Precorrin 6A  (cytosol)
   Genes: 765071.3.1406.peg

24. precorrin-6A reductase, EC 1.3.1.54
   H+ + NADPH + Precorrin 6A => NADP+ + Precorrin 6B  (cytosol)
   Genes: 765071.3.384_15.peg

25. precorrin-8X methylmutase, EC 5.4.1.2
   H+ + Precorrin 8 => Hydrogenobyrinate  (cytosol)
   Genes: 765071.3.394_24.peg

26. Hydrogenobyrinate  <=> Hydrogenobyrinate a,c diamide, EC 6.3.5.9, 6.3.5.11
   2 ATP + 2 L-glutamine + H2O + Hydrogenobyrinate => 2 ADP + 2 L-glutamate + H+ + Hydrogenobyrinate a,c diamide + Diphosphate  (cytosol)
   Genes: 765071.3.386_27.peg

27. cobaltochelatase, EC 6.6.1.2
   ATP + Co2+ + H2O + Hydrogenobyrinate a,c diamide => ADP + Cob(II)yrinate a,c diamide + 3 H+ + phosphate  (cytosol)
   Genes: 765071.3.2025_48_47.peg or 765071.3.2025_48_47.peg or 765071.3.2026_48_47.peg or 765071.3.2026_48_47.peg or 765071.3.729_48_47.peg or 765071.3.729_48_47.peg or 765071.3.730_48_47.peg or 765071.3.730_48_47.peg or 765071.3.731_48.peg

28. alpha-ribazole 5-phosphate phosphatase, EC 3.1.3.-
   N1-(5-Phospho-alpha-D-ribosyl)-5,6-dimethylbenzimidazole + H2O => phosphate + N1-(alpha-D-ribosyl)-5,6-dimethylbenzimidazole  (cytosol)

Subsystem: Vitamin B12 metabolism